One subsystem of Lactobacillus salivarius SMXD51 (Tjmoutinho/Lactobacillus), a genome-scale metabolic model of Ligilactobacillus salivarius SMXD51: 7 reactions and 8 genes.
The model file names no subsystems; reactions are grouped by the subsystem or pathway that their identifiers have in BiGG, VMH, KEGG or MetaCyc, so a group may be only a fragment of its pathway.

1. dTTP:alpha-D-glucose-1-phosphate thymidylyltransferase, EC 2.7.7.24
   Glucose-1-phosphate + TTP <=> PPi + dTDPglucose  (cytosol)
   Genes: 1108963_._3_._peg_._1173

2. dTDPglucose 4,6-hydro-lyase, EC 4.2.1.46
   dTDPglucose => H2O + dTDP-4-oxo-6-deoxy-D-glucose  (cytosol)
   Genes: 1108963_._3_._peg_._1175

3. dTDP-4-dehydro-6-deoxy-D-glucose 3,5-epimerase, EC 5.1.3.13
   dTDP-4-oxo-6-deoxy-D-glucose <=> dTDP-4-oxo-L-rhamnose  (cytosol)
   Genes: 1108963_._3_._peg_._1174

4. dTDP-6-deoxy-L-mannose:NADP+ 4-oxidoreductase, EC 1.1.1.133
   NADP + dTDP-rhamnose <=> NADPH + H+ + dTDP-4-oxo-L-rhamnose  (cytosol)
   Genes: 1108963_._3_._peg_._1176 or 1108963_._3_._peg_._1176

5. 1D-myo-Inositol 3-phosphate phosphohydrolase, EC 3.1.3.25
   H2O + Inositol 3-phosphate => Phosphate + L-Inositol  (cytosol)
   Genes: 1108963_._3_._peg_._1646

6. ATP:streptomycin 6-phosphotransferase, EC 2.7.1.72
   ATP + Streptomycin <=> ADP + Streptomycin 6-phosphate  (cytosol)
   Genes: 1108963_._3_._peg_._1095 or 1108963_._3_._peg_._1510

7. ATP:D-glucose 6-phosphotransferase, EC 2.7.1.1, 2.7.1.2
   ATP + D-Glucose <=> ADP + H+ + D-glucose-6-phosphate  (cytosol)
   Genes: 1108963_._3_._peg_._1544

Genes: 1108963_._3_._peg_._1174, 1108963_._3_._peg_._1175, 1108963_._3_._peg_._1173, 1108963_._3_._peg_._1646, 1108963_._3_._peg_._1095, 1108963_._3_._peg_._1510, 1108963_._3_._peg_._1544, 1108963_._3_._peg_._1176

Subsystem: Streptomycin biosynthesis